Pentose and glucuronate interconversions in Prevotella disiens (metagenomic species pangenome msp_1412)
Subsystem of Gut microbiome atlas model msp_1412, a genome-scale metabolic model of Prevotella disiens (metagenomic species pangenome msp_1412). It holds 3 reactions.
The model file names no subsystems; reactions are grouped by the subsystem or pathway that their identifiers have in BiGG, VMH, KEGG or MetaCyc, so a group may be only a fragment of its pathway.

reaction | equation | compartment | EC | gene rule | PMID
UDPglucose:NAD+ oxidoreductase | H2O + 2 NAD + UDP-glucose => 2 NADH + 3 H+ + UDPglucuronate | cytosol | 1.1.1.22 | - | -
D-mannonate hydro-lyase | D-Mannonate => H2O + 2-keto-3-deoxygluconate | cytosol | 4.2.1.8 | - | -
L-ribulose-5-phosphate 4-epimerase | L-ribulose-5-phosphate <=> D-Xylulose5-phosphate | cytosol | 5.1.3.4 | - | -